One subsystem of creinhardtii_no_underscores (svooss/iSO1949_N_oceanica-GEM), a genome-scale metabolic model of Chlamydomonas reinhardtii: 348 reactions and 65 genes (part 1 of 4).

reaction | equation | compartment | EC | gene rule | PMID
glyceraldehyde oxidoreductase (NAD) | (R)-Glycerate + NADH + 2 H+ <=> D-Glyceraldehyde + NAD+ + H2O | cytosol | - | Cre12.g500150.t1.1 | -
alcohol dehydrogenase (glycerol, NAD) | D-Glyceraldehyde + NADH + H+ <=> Glycerol + NAD+ | cytosol | 1.1.1.21, 1.1.1.72 | Cre09.g394658.t1.1 | -
alcohol dehydrogenase (glycerol, NADP) | D-Glyceraldehyde + NADPH + H+ <=> Glycerol + NADP+ | cytosol | 1.1.1.2, 1.1.1.21, 1.1.1.372 | Cre09.g394658.t1.1 | -
glycerol kinase | ATP + Glycerol => ADP + Glycerol 3-phosphate + H+ | cytosol | 2.7.1.30 | Cre04.g224150.t1.2 | -
glycerol-3-phosphate: acyl-coa acyltransferase (16:0) | Glycerol 3-phosphate + Palmitoyl-CoA (n-C16:0CoA) => 1-hexadecanoyl-sn-glycerol 3-phosphate + CoA | cytosol | 2.3.1.15 | Cre06.g273250.t1.2 | -
1-hexadecanoyl-sn-glycerol 3-phosphate O-acyltransferase ((11Z)-C18:1) (CoA substrate) | 1-hexadecanoyl-sn-glycerol 3-phosphate + (11Z)-octadecenoyl-coa => CoA + 1-hexadecanoyl,2-(11Z)-octadecenoyl-sn-glycerol 3-phosphate | cytosol | - | Cre09.g398289.t1.1 | -
phosphatidate phosphatase (16:0/18:1(11Z)) | 1-hexadecanoyl,2-(11Z)-octadecenoyl-sn-glycerol 3-phosphate + H2O => 1,2-Diacyl-sn-glycerol (1-hexadecanoyl,2-(11Z)-octadecenoyl, 16:0/18:1(11Z)) + Phosphate | cytosol | - | - | -
acyl-CoA: diacylglycerol acyltransferase (16:0) | 1,2-Diacyl-sn-glycerol (1-hexadecanoyl,2-(11Z)-octadecenoyl, 16:0/18:1(11Z)) + Palmitoyl-CoA (n-C16:0CoA) => Triacylglycerol (16:0/18:1(11Z)/16:0) + CoA | cytosol | - | Cre01.g045903.t1.1 or Cre12.g557750.t1.1 or Cre03.g205050.t1.2 or Cre09.g386912.t1.1 or Cre06.g299050.t1.2 or Cre02.g079050.t1.1 | -
triacylglycerol acylhydrolase (16:0/18:1(11Z)/16:0) | Triacylglycerol (16:0/18:1(11Z)/16:0) + H2O => 1,2-Diacyl-sn-glycerol (1-hexadecanoyl,2-(11Z)-octadecenoyl, 16:0/18:1(11Z)) + Hexadecanoate (n-C16:0) + H+ | cytosol | - | Cre01.g002400.t1.1 or Cre03.g144524.t1.1 or Cre14.g611552.t1.1 or Cre14.g615550.t1.1 or Cre09.g391986.t1.1 or Cre03.g193500.t1.2 or Cre05.g234801.t1.1 or Cre06.g275150.t1.2 or Cre07.g325150.t1.1 or Cre12.g541352.t1.1 or Cre12.g541352.t2.1 or Cre12.g498750.t1.1 or Cre17.g698600.t1.1 or Cre17.g699100.t1.1 or Cre07.g322900.t1.1 | -
acyl-CoA: diacylglycerol acyltransferase (18:0) | 1,2-Diacyl-sn-glycerol (1-hexadecanoyl,2-(11Z)-octadecenoyl, 16:0/18:1(11Z)) + octadecanoyl-coa => Triacylglycerol (16:0/18:1(11Z)/18:0) + CoA | cytosol | - | Cre01.g045903.t1.1 or Cre12.g557750.t1.1 or Cre03.g205050.t1.2 or Cre09.g386912.t1.1 or Cre06.g299050.t1.2 or Cre02.g079050.t1.1 | -
triacylglycerol acylhydrolase (16:0/18:1(11Z)/18:0) | Triacylglycerol (16:0/18:1(11Z)/18:0) + H2O => 1,2-Diacyl-sn-glycerol (1-hexadecanoyl,2-(11Z)-octadecenoyl, 16:0/18:1(11Z)) + octadecanoate (n-C18:0) + H+ | cytosol | - | Cre01.g002400.t1.1 or Cre03.g144524.t1.1 or Cre14.g611552.t1.1 or Cre14.g615550.t1.1 or Cre09.g391986.t1.1 or Cre03.g193500.t1.2 or Cre05.g234801.t1.1 or Cre06.g275150.t1.2 or Cre07.g325150.t1.1 or Cre12.g541352.t1.1 or Cre12.g541352.t2.1 or Cre12.g498750.t1.1 or Cre17.g698600.t1.1 or Cre17.g699100.t1.1 or Cre07.g322900.t1.1 | -
acyl-CoA: diacylglycerol acyltransferase (18:1(11Z)) | 1,2-Diacyl-sn-glycerol (1-hexadecanoyl,2-(11Z)-octadecenoyl, 16:0/18:1(11Z)) + (11Z)-octadecenoyl-coa => Triacylglycerol (16:0/18:1(11Z)/18:1(11Z)) + CoA | cytosol | - | Cre01.g045903.t1.1 or Cre12.g557750.t1.1 or Cre03.g205050.t1.2 or Cre09.g386912.t1.1 or Cre06.g299050.t1.2 or Cre02.g079050.t1.1 | -
triacylglycerol acylhydrolase (16:0/18:1(11Z)/18:1(11Z)) | Triacylglycerol (16:0/18:1(11Z)/18:1(11Z)) + H2O => 1,2-Diacyl-sn-glycerol (1-hexadecanoyl,2-(11Z)-octadecenoyl, 16:0/18:1(11Z)) + octadecenoate (18:1(11Z)) + H+ | cytosol | - | Cre01.g002400.t1.1 or Cre03.g144524.t1.1 or Cre14.g611552.t1.1 or Cre14.g615550.t1.1 or Cre09.g391986.t1.1 or Cre03.g193500.t1.2 or Cre05.g234801.t1.1 or Cre06.g275150.t1.2 or Cre07.g325150.t1.1 or Cre12.g541352.t1.1 or Cre12.g541352.t2.1 or Cre12.g498750.t1.1 or Cre17.g698600.t1.1 or Cre17.g699100.t1.1 or Cre07.g322900.t1.1 | -
acyl-CoA: diacylglycerol acyltransferase (18:1(9Z)) | 1,2-Diacyl-sn-glycerol (1-hexadecanoyl,2-(11Z)-octadecenoyl, 16:0/18:1(11Z)) + (9Z)-octadecenoyl-coa => Triacylglycerol (16:0/18:1(11Z)/18:1(9Z)) + CoA | cytosol | - | Cre01.g045903.t1.1 or Cre12.g557750.t1.1 or Cre03.g205050.t1.2 or Cre09.g386912.t1.1 or Cre06.g299050.t1.2 or Cre02.g079050.t1.1 | -
triacylglycerol acylhydrolase (16:0/18:1(11Z)/18:1(9Z)) | Triacylglycerol (16:0/18:1(11Z)/18:1(9Z)) + H2O => 1,2-Diacyl-sn-glycerol (1-hexadecanoyl,2-(11Z)-octadecenoyl, 16:0/18:1(11Z)) + octadecenoate (18:1(9Z)) + H+ | cytosol | - | Cre01.g002400.t1.1 or Cre03.g144524.t1.1 or Cre14.g611552.t1.1 or Cre14.g615550.t1.1 or Cre09.g391986.t1.1 or Cre03.g193500.t1.2 or Cre05.g234801.t1.1 or Cre06.g275150.t1.2 or Cre07.g325150.t1.1 or Cre12.g541352.t1.1 or Cre12.g541352.t2.1 or Cre12.g498750.t1.1 or Cre17.g698600.t1.1 or Cre17.g699100.t1.1 or Cre07.g322900.t1.1 | -
acyl-CoA: diacylglycerol acyltransferase (18:3(5Z,9Z,12Z)) | 1,2-Diacyl-sn-glycerol (1-hexadecanoyl,2-(11Z)-octadecenoyl, 16:0/18:1(11Z)) + pinolenyl-coa => Triacylglycerol (16:0/18:1(11Z)/18:3(5Z,9Z,12Z)) + CoA | cytosol | - | Cre01.g045903.t1.1 or Cre12.g557750.t1.1 or Cre03.g205050.t1.2 or Cre09.g386912.t1.1 or Cre06.g299050.t1.2 or Cre02.g079050.t1.1 | -
triacylglycerol acylhydrolase (16:0/18:1(11Z)/18:3(5Z,9Z,12Z)) | Triacylglycerol (16:0/18:1(11Z)/18:3(5Z,9Z,12Z)) + H2O => 1,2-Diacyl-sn-glycerol (1-hexadecanoyl,2-(11Z)-octadecenoyl, 16:0/18:1(11Z)) + pinolenic acid (18:3(5Z,9Z,12Z)) + H+ | cytosol | - | Cre01.g002400.t1.1 or Cre03.g144524.t1.1 or Cre14.g611552.t1.1 or Cre14.g615550.t1.1 or Cre09.g391986.t1.1 or Cre03.g193500.t1.2 or Cre05.g234801.t1.1 or Cre06.g275150.t1.2 or Cre07.g325150.t1.1 or Cre12.g541352.t1.1 or Cre12.g541352.t2.1 or Cre12.g498750.t1.1 or Cre17.g698600.t1.1 or Cre17.g699100.t1.1 or Cre07.g322900.t1.1 | -
acyl-CoA: diacylglycerol acyltransferase (18:4(5Z,9Z,12Z,15Z)) | 1,2-Diacyl-sn-glycerol (1-hexadecanoyl,2-(11Z)-octadecenoyl, 16:0/18:1(11Z)) + coniferonyl-coa => Triacylglycerol (16:0/18:1(11Z)/18:4(5Z,9Z,12Z,15Z)) + CoA | cytosol | - | Cre01.g045903.t1.1 or Cre12.g557750.t1.1 or Cre03.g205050.t1.2 or Cre09.g386912.t1.1 or Cre06.g299050.t1.2 or Cre02.g079050.t1.1 | -
triacylglycerol acylhydrolase (16:0/18:1(11Z)/18:4(5Z,9Z,12Z,15Z)) | Triacylglycerol (16:0/18:1(11Z)/18:4(5Z,9Z,12Z,15Z)) + H2O => 1,2-Diacyl-sn-glycerol (1-hexadecanoyl,2-(11Z)-octadecenoyl, 16:0/18:1(11Z)) + coniferonic acid (18:4(5Z,9Z,12Z,15Z)) | cytosol | - | Cre01.g002400.t1.1 or Cre03.g144524.t1.1 or Cre14.g611552.t1.1 or Cre14.g615550.t1.1 or Cre09.g391986.t1.1 or Cre03.g193500.t1.2 or Cre05.g234801.t1.1 or Cre06.g275150.t1.2 or Cre07.g325150.t1.1 or Cre12.g541352.t1.1 or Cre12.g541352.t2.1 or Cre12.g498750.t1.1 or Cre17.g698600.t1.1 or Cre17.g699100.t1.1 or Cre07.g322900.t1.1 | -
betaine lipid synthase (3-amino-3-carboxypropyltransferase) (16:0/18:1(11Z)) | 1,2-Diacyl-sn-glycerol (1-hexadecanoyl,2-(11Z)-octadecenoyl, 16:0/18:1(11Z)) + S-Adenosyl-L-methionine => diacylglycerolhomoserine (16:0/18:1(11Z)) + 5-Methylthioadenosine + H+ | cytosol | - | Cre07.g324200.t1.2 | -
betaine lipid synthase (trimethylase) (16:0/18:1(11Z)) | diacylglycerolhomoserine (16:0/18:1(11Z)) + 3 S-Adenosyl-L-methionine => diacylglyceryl-N,N,N-trimethylhomoserine (16:0/18:1(11Z)) + 3 S-Adenosyl-L-homocysteine + 3 H+ | cytosol | - | Cre07.g324200.t1.2 | -
1,2-diacyl-sn-glycerol acylhydrolase (16:0/18:1(11Z)) | 1,2-Diacyl-sn-glycerol (1-hexadecanoyl,2-(11Z)-octadecenoyl, 16:0/18:1(11Z)) + H2O => 1-monoacylglycerol (16:0) + octadecenoate (18:1(11Z)) + H+ | cytosol | - | Cre01.g002400.t1.1 or Cre03.g144524.t1.1 or Cre14.g611552.t1.1 or Cre14.g615550.t1.1 or Cre09.g391986.t1.1 or Cre03.g193500.t1.2 or Cre05.g234801.t1.1 or Cre06.g275150.t1.2 or Cre07.g325150.t1.1 or Cre12.g541352.t1.1 or Cre12.g541352.t2.1 or Cre12.g498750.t1.1 or Cre17.g698600.t1.1 or Cre17.g699100.t1.1 or Cre07.g322900.t1.1 | -
1-acylglycerol acylhydrolase (16:0) | 1-monoacylglycerol (16:0) + H2O => Glycerol + Hexadecanoate (n-C16:0) + H+ | cytosol | - | Cre01.g028250.t1.2 or Cre01.g038900.t1.1 | -
long-chain acyl-CoA synthetase (18:1(11Z)) | octadecenoate (18:1(11Z)) + ATP + CoA => AMP + Diphosphate + (11Z)-octadecenoyl-coa | cytosol | - | Cre12.g507400.t1.2 or Cre13.g566650.t1.2 or Cre13.g566650.t2.1 or Cre03.g182050.t1.2 or Cre03.g211745.t1.1 or Cre13.g586000.t1.2 or Cre12.g500715.t1.2 | -
acyl-CoA: diacylglycerol acyltransferase (18:1(11Z)) | 1,2-Diacyl-sn-glycerol (1-hexadecanoyl,2-(9Z)-octadecenoyl, 16:0/18:1(9Z)) + (11Z)-octadecenoyl-coa => Triacylglycerol (16:0/18:1(9Z)/18:1(11Z)) + CoA | cytosol | - | Cre01.g045903.t1.1 or Cre12.g557750.t1.1 or Cre03.g205050.t1.2 or Cre09.g386912.t1.1 or Cre06.g299050.t1.2 or Cre02.g079050.t1.1 | -
triacylglycerol acylhydrolase (16:0/18:1(9Z)/18:1(11Z)) | Triacylglycerol (16:0/18:1(9Z)/18:1(11Z)) + H2O => 1,2-Diacyl-sn-glycerol (1-hexadecanoyl,2-(9Z)-octadecenoyl, 16:0/18:1(9Z)) + octadecenoate (18:1(11Z)) + H+ | cytosol | - | Cre01.g002400.t1.1 or Cre03.g144524.t1.1 or Cre14.g611552.t1.1 or Cre14.g615550.t1.1 or Cre09.g391986.t1.1 or Cre03.g193500.t1.2 or Cre05.g234801.t1.1 or Cre06.g275150.t1.2 or Cre07.g325150.t1.1 or Cre12.g541352.t1.1 or Cre12.g541352.t2.1 or Cre12.g498750.t1.1 or Cre17.g698600.t1.1 or Cre17.g699100.t1.1 or Cre07.g322900.t1.1 | -
acyl-CoA: diacylglycerol acyltransferase (16:0) | 1,2-Diacyl-sn-glycerol (1-hexadecanoyl,2-(9Z)-octadecenoyl, 16:0/18:1(9Z)) + Palmitoyl-CoA (n-C16:0CoA) => Triacylglycerol (16:0/18:1(9Z)/16:0) + CoA | cytosol | - | Cre01.g045903.t1.1 or Cre12.g557750.t1.1 or Cre03.g205050.t1.2 or Cre09.g386912.t1.1 or Cre06.g299050.t1.2 or Cre02.g079050.t1.1 | -
triacylglycerol acylhydrolase (16:0/18:1(9Z)/16:0) | Triacylglycerol (16:0/18:1(9Z)/16:0) + H2O => 1,2-Diacyl-sn-glycerol (1-hexadecanoyl,2-(9Z)-octadecenoyl, 16:0/18:1(9Z)) + Hexadecanoate (n-C16:0) + H+ | cytosol | - | Cre01.g002400.t1.1 or Cre03.g144524.t1.1 or Cre14.g611552.t1.1 or Cre14.g615550.t1.1 or Cre09.g391986.t1.1 or Cre03.g193500.t1.2 or Cre05.g234801.t1.1 or Cre06.g275150.t1.2 or Cre07.g325150.t1.1 or Cre12.g541352.t1.1 or Cre12.g541352.t2.1 or Cre12.g498750.t1.1 or Cre17.g698600.t1.1 or Cre17.g699100.t1.1 or Cre07.g322900.t1.1 | -
acyl-CoA: diacylglycerol acyltransferase (18:0) | 1,2-Diacyl-sn-glycerol (1-hexadecanoyl,2-(9Z)-octadecenoyl, 16:0/18:1(9Z)) + octadecanoyl-coa => Triacylglycerol (16:0/18:1(9Z)/18:0) + CoA | cytosol | - | Cre01.g045903.t1.1 or Cre12.g557750.t1.1 or Cre03.g205050.t1.2 or Cre09.g386912.t1.1 or Cre06.g299050.t1.2 or Cre02.g079050.t1.1 | -
triacylglycerol acylhydrolase (16:0/18:1(9Z)/18:0) | Triacylglycerol (16:0/18:1(9Z)/18:0) + H2O => 1,2-Diacyl-sn-glycerol (1-hexadecanoyl,2-(9Z)-octadecenoyl, 16:0/18:1(9Z)) + octadecanoate (n-C18:0) + H+ | cytosol | - | Cre01.g002400.t1.1 or Cre03.g144524.t1.1 or Cre14.g611552.t1.1 or Cre14.g615550.t1.1 or Cre09.g391986.t1.1 or Cre03.g193500.t1.2 or Cre05.g234801.t1.1 or Cre06.g275150.t1.2 or Cre07.g325150.t1.1 or Cre12.g541352.t1.1 or Cre12.g541352.t2.1 or Cre12.g498750.t1.1 or Cre17.g698600.t1.1 or Cre17.g699100.t1.1 or Cre07.g322900.t1.1 | -
acyl-CoA: diacylglycerol acyltransferase (18:1(9Z)) | 1,2-Diacyl-sn-glycerol (1-hexadecanoyl,2-(9Z)-octadecenoyl, 16:0/18:1(9Z)) + (9Z)-octadecenoyl-coa => Triacylglycerol (16:0/18:1(9Z)/18:1(9Z)) + CoA | cytosol | - | Cre01.g045903.t1.1 or Cre12.g557750.t1.1 or Cre03.g205050.t1.2 or Cre09.g386912.t1.1 or Cre06.g299050.t1.2 or Cre02.g079050.t1.1 | -
triacylglycerol acylhydrolase (16:0/18:1(9Z)/18:1(9Z)) | Triacylglycerol (16:0/18:1(9Z)/18:1(9Z)) + H2O => 1,2-Diacyl-sn-glycerol (1-hexadecanoyl,2-(9Z)-octadecenoyl, 16:0/18:1(9Z)) + octadecenoate (18:1(9Z)) + H+ | cytosol | - | Cre01.g002400.t1.1 or Cre03.g144524.t1.1 or Cre14.g611552.t1.1 or Cre14.g615550.t1.1 or Cre09.g391986.t1.1 or Cre03.g193500.t1.2 or Cre05.g234801.t1.1 or Cre06.g275150.t1.2 or Cre07.g325150.t1.1 or Cre12.g541352.t1.1 or Cre12.g541352.t2.1 or Cre12.g498750.t1.1 or Cre17.g698600.t1.1 or Cre17.g699100.t1.1 or Cre07.g322900.t1.1 | -
acyl-CoA: diacylglycerol acyltransferase (18:3(5Z,9Z,12Z)) | 1,2-Diacyl-sn-glycerol (1-hexadecanoyl,2-(9Z)-octadecenoyl, 16:0/18:1(9Z)) + pinolenyl-coa => Triacylglycerol (16:0/18:1(9Z)/18:3(5Z,9Z,12Z)) + CoA | cytosol | - | Cre01.g045903.t1.1 or Cre12.g557750.t1.1 or Cre03.g205050.t1.2 or Cre09.g386912.t1.1 or Cre06.g299050.t1.2 or Cre02.g079050.t1.1 | -
triacylglycerol acylhydrolase (16:0/18:1(9Z)/18:3(5Z,9Z,12Z)) | Triacylglycerol (16:0/18:1(9Z)/18:3(5Z,9Z,12Z)) + H2O => 1,2-Diacyl-sn-glycerol (1-hexadecanoyl,2-(9Z)-octadecenoyl, 16:0/18:1(9Z)) + pinolenic acid (18:3(5Z,9Z,12Z)) + H+ | cytosol | - | Cre01.g002400.t1.1 or Cre03.g144524.t1.1 or Cre14.g611552.t1.1 or Cre14.g615550.t1.1 or Cre09.g391986.t1.1 or Cre03.g193500.t1.2 or Cre05.g234801.t1.1 or Cre06.g275150.t1.2 or Cre07.g325150.t1.1 or Cre12.g541352.t1.1 or Cre12.g541352.t2.1 or Cre12.g498750.t1.1 or Cre17.g698600.t1.1 or Cre17.g699100.t1.1 or Cre07.g322900.t1.1 | -
acyl-CoA: diacylglycerol acyltransferase (18:4(5Z,9Z,12Z,15Z)) | 1,2-Diacyl-sn-glycerol (1-hexadecanoyl,2-(9Z)-octadecenoyl, 16:0/18:1(9Z)) + coniferonyl-coa => Triacylglycerol (16:0/18:1(9Z)/18:4(5Z,9Z,12Z,15Z)) + CoA | cytosol | - | Cre01.g045903.t1.1 or Cre12.g557750.t1.1 or Cre03.g205050.t1.2 or Cre09.g386912.t1.1 or Cre06.g299050.t1.2 or Cre02.g079050.t1.1 | -
triacylglycerol acylhydrolase (16:0/18:1(9Z)/18:4(5Z,9Z,12Z,15Z)) | Triacylglycerol (16:0/18:1(9Z)/18:4(5Z,9Z,12Z,15Z)) + H2O => 1,2-Diacyl-sn-glycerol (1-hexadecanoyl,2-(9Z)-octadecenoyl, 16:0/18:1(9Z)) + coniferonic acid (18:4(5Z,9Z,12Z,15Z)) | cytosol | - | Cre01.g002400.t1.1 or Cre03.g144524.t1.1 or Cre14.g611552.t1.1 or Cre14.g615550.t1.1 or Cre09.g391986.t1.1 or Cre03.g193500.t1.2 or Cre05.g234801.t1.1 or Cre06.g275150.t1.2 or Cre07.g325150.t1.1 or Cre12.g541352.t1.1 or Cre12.g541352.t2.1 or Cre12.g498750.t1.1 or Cre17.g698600.t1.1 or Cre17.g699100.t1.1 or Cre07.g322900.t1.1 | -
betaine lipid synthase (3-amino-3-carboxypropyltransferase) (16:0/18:1(9Z)) | 1,2-Diacyl-sn-glycerol (1-hexadecanoyl,2-(9Z)-octadecenoyl, 16:0/18:1(9Z)) + S-Adenosyl-L-methionine => diacylglycerolhomoserine (16:0/18:1(9Z)) + 5-Methylthioadenosine + H+ | cytosol | - | Cre07.g324200.t1.2 | -
betaine lipid synthase (trimethylase) (16:0/18:1(9Z)) | diacylglycerolhomoserine (16:0/18:1(9Z)) + 3 S-Adenosyl-L-methionine => diacylglyceryl-N,N,N-trimethylhomoserine (16:0/18:1(9Z)) + 3 S-Adenosyl-L-homocysteine + 3 H+ | cytosol | - | Cre07.g324200.t1.2 | -
oleate desaturase (16:0/18:2(9Z,12Z)) | diacylglyceryl-N,N,N-trimethylhomoserine (16:0/18:1(9Z)) + O2 + 2 NADH => diacylglyceryl-N,N,N-trimethylhomoserine (16:0/18:2(9Z,12Z)) + 2 H2O + 2 NAD+ | cytosol | - | Cre13.g590500.t1.1 or Cre17.g711150.t1.2 or Cre06.g288650.t1.2 | -
delta5 desaturase (16:0/18:3(5Z,9Z,12Z)) | diacylglyceryl-N,N,N-trimethylhomoserine (16:0/18:2(9Z,12Z)) + O2 + 2 NADH => diacylglyceryl-N,N,N-trimethylhomoserine (16:0/18:3(5Z,9Z,12Z)) + 2 H2O + 2 NAD+ | cytosol | - | Cre10.g453600.t1.2 or Cre10.g453600.t2.1 or Cre13.g590500.t1.1 or Cre17.g711150.t1.2 or Cre06.g288650.t1.2 | -
linoleate desaturase (16:0/18:4(5Z,9Z,12Z,15Z)) | diacylglyceryl-N,N,N-trimethylhomoserine (16:0/18:3(5Z,9Z,12Z)) + O2 + 2 NADH => diacylglyceryl-N,N,N-trimethylhomoserine (16:0/18:4(5Z,9Z,12Z,15Z)) + 2 H2O + 2 NAD+ | cytosol | - | Cre01.g037600.t1.1 or Cre01.g037650.t1.2 or Cre01.g037700.t1.2 or Cre13.g590500.t1.1 or Cre17.g711150.t1.2 or Cre06.g288650.t1.2 | -
1,2-diacyl-sn-glycerol acylhydrolase (16:0/18:1(9Z)) | 1,2-Diacyl-sn-glycerol (1-hexadecanoyl,2-(9Z)-octadecenoyl, 16:0/18:1(9Z)) + H2O => 1-monoacylglycerol (16:0) + octadecenoate (18:1(9Z)) + H+ | cytosol | - | Cre01.g002400.t1.1 or Cre03.g144524.t1.1 or Cre14.g611552.t1.1 or Cre14.g615550.t1.1 or Cre09.g391986.t1.1 or Cre03.g193500.t1.2 or Cre05.g234801.t1.1 or Cre06.g275150.t1.2 or Cre07.g325150.t1.1 or Cre12.g541352.t1.1 or Cre12.g541352.t2.1 or Cre12.g498750.t1.1 or Cre17.g698600.t1.1 or Cre17.g699100.t1.1 or Cre07.g322900.t1.1 | -
long-chain acyl-CoA synthetase (18:1(9Z)) | octadecenoate (18:1(9Z)) + ATP + CoA => AMP + Diphosphate + (9Z)-octadecenoyl-coa | cytosol | - | Cre12.g507400.t1.2 or Cre13.g566650.t1.2 or Cre13.g566650.t2.1 or Cre03.g182050.t1.2 or Cre03.g211745.t1.1 or Cre13.g586000.t1.2 or Cre12.g500715.t1.2 | -
acyl-CoA: diacylglycerol acyltransferase (18:1(9Z)) | 1,2-Diacyl-sn-glycerol (1-octadecanoyl,2-(9Z)-octadecenoyl, 18:0/18:1(9Z)) + (9Z)-octadecenoyl-coa => Triacylglycerol (18:0/18:1(9Z)/18:1(9Z)) + CoA | cytosol | - | Cre01.g045903.t1.1 or Cre12.g557750.t1.1 or Cre03.g205050.t1.2 or Cre09.g386912.t1.1 or Cre06.g299050.t1.2 or Cre02.g079050.t1.1 | -
triacylglycerol acylhydrolase (18:0/18:1(9Z)/18:1(9Z)) | Triacylglycerol (18:0/18:1(9Z)/18:1(9Z)) + H2O => 1,2-Diacyl-sn-glycerol (1-octadecanoyl,2-(9Z)-octadecenoyl, 18:0/18:1(9Z)) + octadecenoate (18:1(9Z)) + H+ | cytosol | - | Cre01.g002400.t1.1 or Cre03.g144524.t1.1 or Cre14.g611552.t1.1 or Cre14.g615550.t1.1 or Cre09.g391986.t1.1 or Cre03.g193500.t1.2 or Cre05.g234801.t1.1 or Cre06.g275150.t1.2 or Cre07.g325150.t1.1 or Cre12.g541352.t1.1 or Cre12.g541352.t2.1 or Cre12.g498750.t1.1 or Cre17.g698600.t1.1 or Cre17.g699100.t1.1 or Cre07.g322900.t1.1 | -
acyl-CoA: diacylglycerol acyltransferase (16:0) | 1,2-Diacyl-sn-glycerol (1-octadecanoyl,2-(9Z)-octadecenoyl, 18:0/18:1(9Z)) + Palmitoyl-CoA (n-C16:0CoA) => Triacylglycerol (18:0/18:1(9Z)/16:0) + CoA | cytosol | - | Cre01.g045903.t1.1 or Cre12.g557750.t1.1 or Cre03.g205050.t1.2 or Cre09.g386912.t1.1 or Cre06.g299050.t1.2 or Cre02.g079050.t1.1 | -
triacylglycerol acylhydrolase (18:0/18:1(9Z)/16:0) | Triacylglycerol (18:0/18:1(9Z)/16:0) + H2O => 1,2-Diacyl-sn-glycerol (1-octadecanoyl,2-(9Z)-octadecenoyl, 18:0/18:1(9Z)) + Hexadecanoate (n-C16:0) + H+ | cytosol | - | Cre01.g002400.t1.1 or Cre03.g144524.t1.1 or Cre14.g611552.t1.1 or Cre14.g615550.t1.1 or Cre09.g391986.t1.1 or Cre03.g193500.t1.2 or Cre05.g234801.t1.1 or Cre06.g275150.t1.2 or Cre07.g325150.t1.1 or Cre12.g541352.t1.1 or Cre12.g541352.t2.1 or Cre12.g498750.t1.1 or Cre17.g698600.t1.1 or Cre17.g699100.t1.1 or Cre07.g322900.t1.1 | -
acyl-CoA: diacylglycerol acyltransferase (18:0) | 1,2-Diacyl-sn-glycerol (1-octadecanoyl,2-(9Z)-octadecenoyl, 18:0/18:1(9Z)) + octadecanoyl-coa => Triacylglycerol (18:0/18:1(9Z)/18:0) + CoA | cytosol | - | Cre01.g045903.t1.1 or Cre12.g557750.t1.1 or Cre03.g205050.t1.2 or Cre09.g386912.t1.1 or Cre06.g299050.t1.2 or Cre02.g079050.t1.1 | -
triacylglycerol acylhydrolase (18:0/18:1(9Z)/18:0) | Triacylglycerol (18:0/18:1(9Z)/18:0) + H2O => 1,2-Diacyl-sn-glycerol (1-octadecanoyl,2-(9Z)-octadecenoyl, 18:0/18:1(9Z)) + octadecanoate (n-C18:0) + H+ | cytosol | - | Cre01.g002400.t1.1 or Cre03.g144524.t1.1 or Cre14.g611552.t1.1 or Cre14.g615550.t1.1 or Cre09.g391986.t1.1 or Cre03.g193500.t1.2 or Cre05.g234801.t1.1 or Cre06.g275150.t1.2 or Cre07.g325150.t1.1 or Cre12.g541352.t1.1 or Cre12.g541352.t2.1 or Cre12.g498750.t1.1 or Cre17.g698600.t1.1 or Cre17.g699100.t1.1 or Cre07.g322900.t1.1 | -
acyl-CoA: diacylglycerol acyltransferase (18:1(11Z)) | 1,2-Diacyl-sn-glycerol (1-octadecanoyl,2-(9Z)-octadecenoyl, 18:0/18:1(9Z)) + (11Z)-octadecenoyl-coa => Triacylglycerol (18:0/18:1(9Z)/18:1(11Z)) + CoA | cytosol | - | Cre01.g045903.t1.1 or Cre12.g557750.t1.1 or Cre03.g205050.t1.2 or Cre09.g386912.t1.1 or Cre06.g299050.t1.2 or Cre02.g079050.t1.1 | -
triacylglycerol acylhydrolase (18:0/18:1(9Z)/18:1(11Z)) | Triacylglycerol (18:0/18:1(9Z)/18:1(11Z)) + H2O => 1,2-Diacyl-sn-glycerol (1-octadecanoyl,2-(9Z)-octadecenoyl, 18:0/18:1(9Z)) + octadecenoate (18:1(11Z)) + H+ | cytosol | - | Cre01.g002400.t1.1 or Cre03.g144524.t1.1 or Cre14.g611552.t1.1 or Cre14.g615550.t1.1 or Cre09.g391986.t1.1 or Cre03.g193500.t1.2 or Cre05.g234801.t1.1 or Cre06.g275150.t1.2 or Cre07.g325150.t1.1 or Cre12.g541352.t1.1 or Cre12.g541352.t2.1 or Cre12.g498750.t1.1 or Cre17.g698600.t1.1 or Cre17.g699100.t1.1 or Cre07.g322900.t1.1 | -
acyl-CoA: diacylglycerol acyltransferase (18:3(5Z,9Z,12Z)) | 1,2-Diacyl-sn-glycerol (1-octadecanoyl,2-(9Z)-octadecenoyl, 18:0/18:1(9Z)) + pinolenyl-coa => Triacylglycerol (18:0/18:1(9Z)/18:3(5Z,9Z,12Z)) + CoA | cytosol | - | Cre01.g045903.t1.1 or Cre12.g557750.t1.1 or Cre03.g205050.t1.2 or Cre09.g386912.t1.1 or Cre06.g299050.t1.2 or Cre02.g079050.t1.1 | -
triacylglycerol acylhydrolase (18:0/18:1(9Z)/18:3(5Z,9Z,12Z)) | Triacylglycerol (18:0/18:1(9Z)/18:3(5Z,9Z,12Z)) + H2O => 1,2-Diacyl-sn-glycerol (1-octadecanoyl,2-(9Z)-octadecenoyl, 18:0/18:1(9Z)) + pinolenic acid (18:3(5Z,9Z,12Z)) + H+ | cytosol | - | Cre01.g002400.t1.1 or Cre03.g144524.t1.1 or Cre14.g611552.t1.1 or Cre14.g615550.t1.1 or Cre09.g391986.t1.1 or Cre03.g193500.t1.2 or Cre05.g234801.t1.1 or Cre06.g275150.t1.2 or Cre07.g325150.t1.1 or Cre12.g541352.t1.1 or Cre12.g541352.t2.1 or Cre12.g498750.t1.1 or Cre17.g698600.t1.1 or Cre17.g699100.t1.1 or Cre07.g322900.t1.1 | -
acyl-CoA: diacylglycerol acyltransferase (18:4(5Z,9Z,12Z,15Z)) | 1,2-Diacyl-sn-glycerol (1-octadecanoyl,2-(9Z)-octadecenoyl, 18:0/18:1(9Z)) + coniferonyl-coa => Triacylglycerol (18:0/18:1(9Z)/18:4(5Z,9Z,12Z,15Z)) + CoA | cytosol | - | Cre01.g045903.t1.1 or Cre12.g557750.t1.1 or Cre03.g205050.t1.2 or Cre09.g386912.t1.1 or Cre06.g299050.t1.2 or Cre02.g079050.t1.1 | -
triacylglycerol acylhydrolase (18:0/18:1(9Z)/18:4(5Z,9Z,12Z,15Z)) | Triacylglycerol (18:0/18:1(9Z)/18:4(5Z,9Z,12Z,15Z)) + H2O => 1,2-Diacyl-sn-glycerol (1-octadecanoyl,2-(9Z)-octadecenoyl, 18:0/18:1(9Z)) + coniferonic acid (18:4(5Z,9Z,12Z,15Z)) | cytosol | - | Cre01.g002400.t1.1 or Cre03.g144524.t1.1 or Cre14.g611552.t1.1 or Cre14.g615550.t1.1 or Cre09.g391986.t1.1 or Cre03.g193500.t1.2 or Cre05.g234801.t1.1 or Cre06.g275150.t1.2 or Cre07.g325150.t1.1 or Cre12.g541352.t1.1 or Cre12.g541352.t2.1 or Cre12.g498750.t1.1 or Cre17.g698600.t1.1 or Cre17.g699100.t1.1 or Cre07.g322900.t1.1 | -
1,2-diacyl-sn-glycerol acylhydrolase (18:0/18:1(9Z)) | 1,2-Diacyl-sn-glycerol (1-octadecanoyl,2-(9Z)-octadecenoyl, 18:0/18:1(9Z)) + H2O => 1-monoacylglycerol (18:0) + octadecenoate (18:1(9Z)) + H+ | cytosol | - | Cre01.g002400.t1.1 or Cre03.g144524.t1.1 or Cre14.g611552.t1.1 or Cre14.g615550.t1.1 or Cre09.g391986.t1.1 or Cre03.g193500.t1.2 or Cre05.g234801.t1.1 or Cre06.g275150.t1.2 or Cre07.g325150.t1.1 or Cre12.g541352.t1.1 or Cre12.g541352.t2.1 or Cre12.g498750.t1.1 or Cre17.g698600.t1.1 or Cre17.g699100.t1.1 or Cre07.g322900.t1.1 | -
1-acylglycerol acylhydrolase (18:0) | 1-monoacylglycerol (18:0) + H2O => Glycerol + octadecanoate (n-C18:0) + H+ | cytosol | - | Cre01.g028250.t1.2 or Cre01.g038900.t1.1 | -
long-chain acyl-CoA synthetase (18:0) | octadecanoate (n-C18:0) + ATP + CoA => AMP + Diphosphate + octadecanoyl-coa | cytosol | 6.2.1.3 | Cre12.g507400.t1.2 or Cre13.g566650.t1.2 or Cre13.g566650.t2.1 or Cre03.g182050.t1.2 or Cre03.g211745.t1.1 or Cre13.g586000.t1.2 or Cre12.g500715.t1.2 | -
acyl-CoA: diacylglycerol acyltransferase (18:0) | 1,2-Diacyl-sn-glycerol (1,2-di-(11Z)-octadecenoyl, 18:1(11Z)/18:1(11Z)) + octadecanoyl-coa => Triacylglycerol (18:1(11Z)/18:1(11Z)/18:0) + CoA | cytosol | - | Cre01.g045903.t1.1 or Cre12.g557750.t1.1 or Cre03.g205050.t1.2 or Cre09.g386912.t1.1 or Cre06.g299050.t1.2 or Cre02.g079050.t1.1 | -
triacylglycerol acylhydrolase (18:1(11Z)/18:1(11Z)/18:0) | Triacylglycerol (18:1(11Z)/18:1(11Z)/18:0) + H2O => 1,2-Diacyl-sn-glycerol (1,2-di-(11Z)-octadecenoyl, 18:1(11Z)/18:1(11Z)) + octadecanoate (n-C18:0) + H+ | cytosol | - | Cre01.g002400.t1.1 or Cre03.g144524.t1.1 or Cre14.g611552.t1.1 or Cre14.g615550.t1.1 or Cre09.g391986.t1.1 or Cre03.g193500.t1.2 or Cre05.g234801.t1.1 or Cre06.g275150.t1.2 or Cre07.g325150.t1.1 or Cre12.g541352.t1.1 or Cre12.g541352.t2.1 or Cre12.g498750.t1.1 or Cre17.g698600.t1.1 or Cre17.g699100.t1.1 or Cre07.g322900.t1.1 | -
acyl-CoA: diacylglycerol acyltransferase (16:0) | 1,2-Diacyl-sn-glycerol (1,2-di-(11Z)-octadecenoyl, 18:1(11Z)/18:1(11Z)) + Palmitoyl-CoA (n-C16:0CoA) => Triacylglycerol (18:1(11Z)/18:1(11Z)/16:0) + CoA | cytosol | - | Cre01.g045903.t1.1 or Cre12.g557750.t1.1 or Cre03.g205050.t1.2 or Cre09.g386912.t1.1 or Cre06.g299050.t1.2 or Cre02.g079050.t1.1 | -
triacylglycerol acylhydrolase (18:1(11Z)/18:1(11Z)/16:0) | Triacylglycerol (18:1(11Z)/18:1(11Z)/16:0) + H2O => 1,2-Diacyl-sn-glycerol (1,2-di-(11Z)-octadecenoyl, 18:1(11Z)/18:1(11Z)) + Hexadecanoate (n-C16:0) + H+ | cytosol | - | Cre01.g002400.t1.1 or Cre03.g144524.t1.1 or Cre14.g611552.t1.1 or Cre14.g615550.t1.1 or Cre09.g391986.t1.1 or Cre03.g193500.t1.2 or Cre05.g234801.t1.1 or Cre06.g275150.t1.2 or Cre07.g325150.t1.1 or Cre12.g541352.t1.1 or Cre12.g541352.t2.1 or Cre12.g498750.t1.1 or Cre17.g698600.t1.1 or Cre17.g699100.t1.1 or Cre07.g322900.t1.1 | -
acyl-CoA: diacylglycerol acyltransferase (18:1(11Z)) | 1,2-Diacyl-sn-glycerol (1,2-di-(11Z)-octadecenoyl, 18:1(11Z)/18:1(11Z)) + (11Z)-octadecenoyl-coa => Triacylglycerol (18:1(11Z)/18:1(11Z)/18:1(11Z)) + CoA | cytosol | - | Cre01.g045903.t1.1 or Cre12.g557750.t1.1 or Cre03.g205050.t1.2 or Cre09.g386912.t1.1 or Cre06.g299050.t1.2 or Cre02.g079050.t1.1 | -
triacylglycerol acylhydrolase (18:1(11Z)/18:1(11Z)/18:1(11Z)) | Triacylglycerol (18:1(11Z)/18:1(11Z)/18:1(11Z)) + H2O => 1,2-Diacyl-sn-glycerol (1,2-di-(11Z)-octadecenoyl, 18:1(11Z)/18:1(11Z)) + octadecenoate (18:1(11Z)) + H+ | cytosol | - | Cre01.g002400.t1.1 or Cre03.g144524.t1.1 or Cre14.g611552.t1.1 or Cre14.g615550.t1.1 or Cre09.g391986.t1.1 or Cre03.g193500.t1.2 or Cre05.g234801.t1.1 or Cre06.g275150.t1.2 or Cre07.g325150.t1.1 or Cre12.g541352.t1.1 or Cre12.g541352.t2.1 or Cre12.g498750.t1.1 or Cre17.g698600.t1.1 or Cre17.g699100.t1.1 or Cre07.g322900.t1.1 | -
acyl-CoA: diacylglycerol acyltransferase (18:1(9Z)) | 1,2-Diacyl-sn-glycerol (1,2-di-(11Z)-octadecenoyl, 18:1(11Z)/18:1(11Z)) + (9Z)-octadecenoyl-coa => Triacylglycerol (18:1(11Z)/18:1(11Z)/18:1(9Z)) + CoA | cytosol | - | Cre01.g045903.t1.1 or Cre12.g557750.t1.1 or Cre03.g205050.t1.2 or Cre09.g386912.t1.1 or Cre06.g299050.t1.2 or Cre02.g079050.t1.1 | -
triacylglycerol acylhydrolase (18:1(11Z)/18:1(11Z)/18:1(9Z)) | Triacylglycerol (18:1(11Z)/18:1(11Z)/18:1(9Z)) + H2O => 1,2-Diacyl-sn-glycerol (1,2-di-(11Z)-octadecenoyl, 18:1(11Z)/18:1(11Z)) + octadecenoate (18:1(9Z)) + H+ | cytosol | - | Cre01.g002400.t1.1 or Cre03.g144524.t1.1 or Cre14.g611552.t1.1 or Cre14.g615550.t1.1 or Cre09.g391986.t1.1 or Cre03.g193500.t1.2 or Cre05.g234801.t1.1 or Cre06.g275150.t1.2 or Cre07.g325150.t1.1 or Cre12.g541352.t1.1 or Cre12.g541352.t2.1 or Cre12.g498750.t1.1 or Cre17.g698600.t1.1 or Cre17.g699100.t1.1 or Cre07.g322900.t1.1 | -
acyl-CoA: diacylglycerol acyltransferase (18:3(5Z,9Z,12Z)) | 1,2-Diacyl-sn-glycerol (1,2-di-(11Z)-octadecenoyl, 18:1(11Z)/18:1(11Z)) + pinolenyl-coa => Triacylglycerol (18:1(11Z)/18:1(11Z)/18:3(5Z,9Z,12Z)) + CoA | cytosol | - | Cre01.g045903.t1.1 or Cre12.g557750.t1.1 or Cre03.g205050.t1.2 or Cre09.g386912.t1.1 or Cre06.g299050.t1.2 or Cre02.g079050.t1.1 | -
triacylglycerol acylhydrolase (18:1(11Z)/18:1(11Z)/18:3(5Z,9Z,12Z)) | Triacylglycerol (18:1(11Z)/18:1(11Z)/18:3(5Z,9Z,12Z)) + H2O => 1,2-Diacyl-sn-glycerol (1,2-di-(11Z)-octadecenoyl, 18:1(11Z)/18:1(11Z)) + pinolenic acid (18:3(5Z,9Z,12Z)) + H+ | cytosol | - | Cre01.g002400.t1.1 or Cre03.g144524.t1.1 or Cre14.g611552.t1.1 or Cre14.g615550.t1.1 or Cre09.g391986.t1.1 or Cre03.g193500.t1.2 or Cre05.g234801.t1.1 or Cre06.g275150.t1.2 or Cre07.g325150.t1.1 or Cre12.g541352.t1.1 or Cre12.g541352.t2.1 or Cre12.g498750.t1.1 or Cre17.g698600.t1.1 or Cre17.g699100.t1.1 or Cre07.g322900.t1.1 | -
acyl-CoA: diacylglycerol acyltransferase (18:4(5Z,9Z,12Z,15Z)) | 1,2-Diacyl-sn-glycerol (1,2-di-(11Z)-octadecenoyl, 18:1(11Z)/18:1(11Z)) + coniferonyl-coa => Triacylglycerol (18:1(11Z)/18:1(11Z)/18:4(5Z,9Z,12Z,15Z)) + CoA | cytosol | - | Cre01.g045903.t1.1 or Cre12.g557750.t1.1 or Cre03.g205050.t1.2 or Cre09.g386912.t1.1 or Cre06.g299050.t1.2 or Cre02.g079050.t1.1 | -
triacylglycerol acylhydrolase (18:1(11Z)/18:1(11Z)/18:4(5Z,9Z,12Z,15Z)) | Triacylglycerol (18:1(11Z)/18:1(11Z)/18:4(5Z,9Z,12Z,15Z)) + H2O => 1,2-Diacyl-sn-glycerol (1,2-di-(11Z)-octadecenoyl, 18:1(11Z)/18:1(11Z)) + coniferonic acid (18:4(5Z,9Z,12Z,15Z)) | cytosol | - | Cre01.g002400.t1.1 or Cre03.g144524.t1.1 or Cre14.g611552.t1.1 or Cre14.g615550.t1.1 or Cre09.g391986.t1.1 or Cre03.g193500.t1.2 or Cre05.g234801.t1.1 or Cre06.g275150.t1.2 or Cre07.g325150.t1.1 or Cre12.g541352.t1.1 or Cre12.g541352.t2.1 or Cre12.g498750.t1.1 or Cre17.g698600.t1.1 or Cre17.g699100.t1.1 or Cre07.g322900.t1.1 | -
betaine lipid synthase (3-amino-3-carboxypropyltransferase) (18:1(11Z)/18:1(11Z)) | 1,2-Diacyl-sn-glycerol (1,2-di-(11Z)-octadecenoyl, 18:1(11Z)/18:1(11Z)) + S-Adenosyl-L-methionine => diacylglycerolhomoserine (18:1(11Z)/18:1(11Z)) + 5-Methylthioadenosine + H+ | cytosol | - | Cre07.g324200.t1.2 | -
betaine lipid synthase (trimethylase) (18:1(11Z)/18:1(11Z)) | diacylglycerolhomoserine (18:1(11Z)/18:1(11Z)) + 3 S-Adenosyl-L-methionine => diacylglyceryl-N,N,N-trimethylhomoserine (18:1(11Z)/18:1(11Z)) + 3 S-Adenosyl-L-homocysteine + 3 H+ | cytosol | - | Cre07.g324200.t1.2 | -
1,2-diacyl-sn-glycerol acylhydrolase (18:1(11Z)/18:1(11Z)) | 1,2-Diacyl-sn-glycerol (1,2-di-(11Z)-octadecenoyl, 18:1(11Z)/18:1(11Z)) + H2O => 1-monoacylglycerol (18:1(11Z)) + octadecenoate (18:1(11Z)) + H+ | cytosol | - | Cre01.g002400.t1.1 or Cre03.g144524.t1.1 or Cre14.g611552.t1.1 or Cre14.g615550.t1.1 or Cre09.g391986.t1.1 or Cre03.g193500.t1.2 or Cre05.g234801.t1.1 or Cre06.g275150.t1.2 or Cre07.g325150.t1.1 or Cre12.g541352.t1.1 or Cre12.g541352.t2.1 or Cre12.g498750.t1.1 or Cre17.g698600.t1.1 or Cre17.g699100.t1.1 or Cre07.g322900.t1.1 | -
1-acylglycerol acylhydrolase (18:1(11Z)) | 1-monoacylglycerol (18:1(11Z)) + H2O => Glycerol + octadecenoate (18:1(11Z)) + H+ | cytosol | - | Cre01.g028250.t1.2 or Cre01.g038900.t1.1 | -
diacylglycerol kinase (18:1(11Z)/18:1(11Z)) | ATP + 1,2-Diacyl-sn-glycerol (1,2-di-(11Z)-octadecenoyl, 18:1(11Z)/18:1(11Z)) => ADP + 1-(11Z)-octadecenoyl,2-(11Z)-octadecenoyl-sn-glycerol 3-phosphate + H+ | cytosol | - | Cre07.g312400.t1.1 or Cre07.g325550.t1.1 | -
phosphatidate phosphatase (18:1(11Z)/18:1(11Z)) | 1-(11Z)-octadecenoyl,2-(11Z)-octadecenoyl-sn-glycerol 3-phosphate + H2O => 1,2-Diacyl-sn-glycerol (1,2-di-(11Z)-octadecenoyl, 18:1(11Z)/18:1(11Z)) + Phosphate | cytosol | - | - | -
phospholipid: diacylglycerol acyltransferase (16:0) | 1-(11Z)-octadecenoyl,2-hexadecanoyl-sn-glycerol 3-phosphate + 1,2-Diacyl-sn-glycerol (1,2-di-(11Z)-octadecenoyl, 18:1(11Z)/18:1(11Z)) => 1-octadec-11-enoyl-sn-glycerol 3-phosphate + Triacylglycerol (18:1(11Z)/18:1(11Z)/16:0) | cytosol | - | Cre02.g106400.t1.1 | -
1-octadec-11-enoyl-sn-glycerol 3-phosphate O-acyltransferase (n-C16:0) (CoA substrate) | 1-octadec-11-enoyl-sn-glycerol 3-phosphate + Palmitoyl-CoA (n-C16:0CoA) => CoA + 1-(11Z)-octadecenoyl,2-hexadecanoyl-sn-glycerol 3-phosphate | cytosol | - | Cre09.g398289.t1.1 | -
phospholipid: diacylglycerol acyltransferase (16:0) | 1-(11Z)-octadecenoyl,2-hexadecanoyl-sn-glycerol 3-phosphate + 1,2-Diacyl-sn-glycerol (1-hexadecanoyl,2-(11Z)-octadecenoyl, 16:0/18:1(11Z)) => 1-octadec-11-enoyl-sn-glycerol 3-phosphate + Triacylglycerol (16:0/18:1(11Z)/16:0) | cytosol | - | Cre02.g106400.t1.1 | -
1-octadec-11-enoyl-sn-glycerol 3-phosphate O-acyltransferase ((11Z)-C18:1) (CoA substrate) | 1-octadec-11-enoyl-sn-glycerol 3-phosphate + (11Z)-octadecenoyl-coa => CoA + 1-(11Z)-octadecenoyl,2-(11Z)-octadecenoyl-sn-glycerol 3-phosphate | cytosol | - | Cre09.g398289.t1.1 | -
phospholipid: diacylglycerol acyltransferase (18:1(11Z)) | 1-(11Z)-octadecenoyl,2-(11Z)-octadecenoyl-sn-glycerol 3-phosphate + 1,2-Diacyl-sn-glycerol (1-hexadecanoyl,2-(11Z)-octadecenoyl, 16:0/18:1(11Z)) => 1-octadec-11-enoyl-sn-glycerol 3-phosphate + Triacylglycerol (16:0/18:1(11Z)/18:1(11Z)) | cytosol | - | Cre02.g106400.t1.1 | -
1-octadec-11-enoyl-sn-glycerol 3-phosphate O-acyltransferase ((9Z)-C18:1) (CoA substrate) | 1-octadec-11-enoyl-sn-glycerol 3-phosphate + (9Z)-octadecenoyl-coa => CoA + 1-(11Z)-octadecenoyl,2-(9Z)-octadecenoyl-sn-glycerol 3-phosphate | cytosol | - | Cre09.g398289.t1.1 | -
phosphatidate phosphatase (18:1(11Z)/18:1(9Z)) | 1-(11Z)-octadecenoyl,2-(9Z)-octadecenoyl-sn-glycerol 3-phosphate + H2O => 1,2-Diacyl-sn-glycerol (1-(11Z)-octadecenoyl,2-(9Z)-octadecenoyl, 18:1(11Z)/18:1(9Z)) + Phosphate | cytosol | - | - | -
acyl-CoA: diacylglycerol acyltransferase (16:0) | 1,2-Diacyl-sn-glycerol (1-(11Z)-octadecenoyl,2-(9Z)-octadecenoyl, 18:1(11Z)/18:1(9Z)) + Palmitoyl-CoA (n-C16:0CoA) => Triacylglycerol (18:1(11Z)/18:1(9Z)/16:0) + CoA | cytosol | - | Cre01.g045903.t1.1 or Cre12.g557750.t1.1 or Cre03.g205050.t1.2 or Cre09.g386912.t1.1 or Cre06.g299050.t1.2 or Cre02.g079050.t1.1 | -
triacylglycerol acylhydrolase (18:1(11Z)/18:1(9Z)/16:0) | Triacylglycerol (18:1(11Z)/18:1(9Z)/16:0) + H2O => 1,2-Diacyl-sn-glycerol (1-(11Z)-octadecenoyl,2-(9Z)-octadecenoyl, 18:1(11Z)/18:1(9Z)) + Hexadecanoate (n-C16:0) + H+ | cytosol | - | Cre01.g002400.t1.1 or Cre03.g144524.t1.1 or Cre14.g611552.t1.1 or Cre14.g615550.t1.1 or Cre09.g391986.t1.1 or Cre03.g193500.t1.2 or Cre05.g234801.t1.1 or Cre06.g275150.t1.2 or Cre07.g325150.t1.1 or Cre12.g541352.t1.1 or Cre12.g541352.t2.1 or Cre12.g498750.t1.1 or Cre17.g698600.t1.1 or Cre17.g699100.t1.1 or Cre07.g322900.t1.1 | -

Subsystem: Glycerolipid metabolism